One subsystem of 1309.331 (emmamglass/PATHGENN), a genome-scale metabolic model of Streptococcus mutans: 26 reactions and 27 genes.
The model file names no subsystems; reactions are grouped by the subsystem or pathway that their identifiers have in BiGG, VMH, KEGG or MetaCyc, so a group may be only a fragment of its pathway.
Gene identifiers with a prefix, such as smut:SMUGS5_07345, appear to be sequence matches in KEGG and can belong to other species.

- 5-Methylthioadenosine + H2O <=> 5-Methylthio-D-ribose + Adenine in the cytosol. 5'-methylthioadenosine nucleosidase (EC 3.2.2.16, 3.2.2.9), encoded by smut:SMUGS5_07345 or bagr:BA6348_10110.
- H2O + S-Adenosyl-homocysteine <=> S-Ribosylhomocysteine + Adenine in the cytosol. S-Adenosyl-L-homocysteine homocysteinylribohydrolase (EC 3.2.2.9), encoded by smut:SMUGS5_07345 or bagr:BA6348_10110.
- S-Ribosylhomocysteine => N-(3-Oxododecanoyl)homoserine lactone + Homocysteine in the cytosol. S-(5-deoxy-D-ribos-5-yl)-L-homocysteine homocysteine-lyase[(4S)-4,5-dihydroxypentan-2,3-dione-forming] (EC 4.4.1.21), encoded by smc:SmuNN2025_1495.
- Homocysteine + 5-Methyltetrahydrofolate <=> L-Methionine + Tetrahydrofolate in the cytosol. 5-Methyltetrahydrofolate:L-homocysteine S-methyltransferase (EC 2.1.1.13), encoded by daa:AKL17_2636.
- 4-methylthio 2-oxobutyrate + L-Glutamate <=> 2-Oxoglutarate + L-Methionine in the cytosol. 2-keto-4-methylthiobutyrate transamination (EC 2.6.1.5, 2.6.1.57), encoded by mdv:C5Q96_00430.
- L-Cysteate + 2-Oxoglutarate <=> 3-Sulfopyruvate + L-Glutamate in the cytosol. L-Cysteate:2-oxoglutarate aminotransferase (EC 2.6.1.1), encoded by nbv:T478_0471.
- 3-Sulfinoalanine + 2-Oxoglutarate <=> 3-Sulfinopyruvate + L-Glutamate in the cytosol. 3-Sulfino-L-Alanine:2-Oxoglutarate Aminotransferase (EC 2.6.1.1), encoded by nbv:T478_0471.
- L-Glutamate + Mercaptopyruvate <=> 2-Oxoglutarate + L-Cysteine in the cytosol. CGT (EC 2.6.1.1, 2.6.1.3), encoded by nbv:T478_0471.
- L-Cysteine + O-Acetyl-L-homoserine => Acetate + H+ + Cystathionine in the cytosol. O-Acetyl-L-Homoserine Succinate-Lyase (Adding Cysteine) (EC 2.5.1.48), encoded by smc:SmuNN2025_0442.
- L-Cysteine + O-Succinyl-L-homoserine => (2R)-2-azaniumyl-4-{[(2R)-2-azaniumyl-2-carboxylatoethyl]sulfanyl}butanoate + Succinate + H+ in the cytosol. O-Succinylhomoserine (Thiol)-Lyase (EC 2.5.1.48, 4.2.99.9), encoded by smc:SmuNN2025_0442.
- H2O + (2R)-2-azaniumyl-4-{[(2R)-2-azaniumyl-2-carboxylatoethyl]sulfanyl}butanoate => NH3 + Pyruvate + Homocysteine in the cytosol. Beta-cystathionase (EC 4.4.1.8), encoded by fpe:Ferpe_0257 or smj:SMULJ23_0459.
- L-Cystine + H2O <=> Thiocysteine + NH3 + Pyruvate in the cytosol. L-Cystine L-Cysteine-Lyase (Deaminating) (EC 4.4.1.1, 4.4.1.8), encoded by fpe:Ferpe_0257 or smj:SMULJ23_0459.
- Sulfite + Mercaptopyruvate <=> Pyruvate + H2S2O3 in the cytosol. 3-Mercaptopyruvate:cyanide sulfurtransferase (EC 2.8.1.2), encoded by frc:KX01_414.
- S-Adenosyl-L-methionine + Homocysteine => S-Adenosyl-homocysteine + L-Methionine + H+ in the cytosol. S-Adenosyl-L-methionine:L-homocysteine S-methyltransferase (EC 2.1.1.10), encoded by smc:SmuNN2025_1077.
- S-Adenosyl-L-methionine + DNA cytosine <=> S-Adenosyl-homocysteine + DNA 5-methylcytosine + H+ in the cytosol. DNA (cytosine-5-)-methyltransferase (EC 2.1.1.37), encoded by echg:FY206_05140 or mgy:MGMSRv2__4029 or smb:smi_0944 or ank:AnaeK_3948 or sgq:SGLAD_v1c04160.
- H2O + L-Methionine + trdox <=> L-Methionine S-oxide + trdrd in the cytosol. L-methionine:oxidized-thioredoxin S-oxidoreductase (EC 1.8.4.13, 1.8.4.14), encoded by smu:SMU_1582c.
- H2O + ATP + L-Methionine => Phosphate + PPi + S-Adenosyl-L-methionine + H+ in the cytosol. Methionine Adenosyltransferase (EC 2.5.1.6), encoded by smu:SMU_1573 or smc:SmuNN2025_1647.
- Homocysteine + 5-Methyltetrahydropteroyltri-L-glutamate => L-Methionine + Tetrahydropteroyltri-L-glutamate in the cytosol. 5-Methyltetrahydropteroyltriglutamate---Homocysteine S-Methyltransferase (EC 2.1.1.14), encoded by smc:SmuNN2025_0623 or smu:SMU_873.
- H2O + L-Cysteine => NH3 + Pyruvate + H+ + H2S in the cytosol. L-Cysteine Hydrogen-Sulfide-Lyase (Deaminating; Pyruvate-Forming) (EC 4.1.99.1, 4.4.1.1, 4.4.1.28), encoded by fpe:Ferpe_0257 or smj:SMULJ23_0459.
- H2S + O-Acetyl-L-homoserine => Acetate + Homocysteine in the cytosol. O-Acetyl-L-Homoserine:Hydrogen Sulfide S-(3-Amino-3-Carboxypropyl)Transferase (EC 2.5.1.49, 4.2.99.10), encoded by smc:SmuNN2025_0871.
- H2S + O-Acetyl-L-serine => Acetate + L-Cysteine in the cytosol. Cysteine Synthase (EC 2.5.1.47, 2.5.1.65), encoded by smu:SMU_496.
- Succinyl-CoA + L-Homoserine => O-Succinyl-L-homoserine + CoA in the cytosol. Homoserine O-Succinyltransferase (EC 2.3.1.46), encoded by smc:SmuNN2025_0642.
- H2O + O-Succinyl-L-homoserine => NH3 + Succinate + H+ + 2-Oxobutyrate in the cytosol. METBALT-RXN (EC 2.5.1.48, 4.3.1.-), encoded by smc:SmuNN2025_0442.
- Acetyl-CoA + L-Homoserine => O-Acetyl-L-homoserine + CoA in the cytosol. Acetyl-CoA:L-homoserine O-acetyltransferase (EC 2.3.1.31), encoded by smc:SmuNN2025_0642.
- 3-Mercaptolactate + NAD <=> Mercaptopyruvate + NADH + H+ in the cytosol. 3-Mercaptolactate:NAD+ oxidoreductase (EC 1.1.1.27), encoded by smu:SMU_1115.
- Acetyl-CoA + L-Serine <=> CoA + O-Acetyl-L-serine in the cytosol. Serine Acetyltransferase (EC 2.3.1.30), encoded by mpl:Mpal_1220 or smj:SMULJ23_0127.

Subsystem: Cysteine and methionine metabolism